Lactobacillus gallinarum strain HFD4 (Tjmoutinho/Lactobacillus), a genome-scale metabolic model of Lactobacillus gallinarum: subsystems with one or two reactions
The model file names no subsystems; reactions are grouped by the subsystem or pathway that their identifiers have in BiGG, VMH, KEGG or MetaCyc, so a group may be only a fragment of its pathway.

1. trans-2-Methyl-5-isopropylhexa-2,5-dienal dehydrogenase, EC 1.2.1.-
   H2O + NAD + trans-2-Methyl-5-isopropylhexa-2,5-dienal ⇌ NADH + 2 H+ + trans-2-Methyl-5-isopropylhexa-2,5-dienoic acid  (cytosol)
   Genes: 52242_._4_._peg_._1616
2. cis-2-Methyl-5-isopropylhexa-2,5-dienal dehydrogenase, EC 1.2.1.-
   H2O + NAD + cis-2-Methyl-5-isopropylhexa-2,5-dienal ⇌ NADH + 2 H+ + cis-2-Methyl-5-isopropylhexa-2,5-dienoic acid  (cytosol)
   Genes: 52242_._4_._peg_._1616
Subsystem: Limonene and pinene degradation

1. S-ribosylhomocysteine lyase, EC 4.4.1.21
   S-Ribosylhomocysteine → Homocysteine + 4-5-dihydroxy-2-3-pentanedione  (cytosol)
   Genes: 52242_._4_._peg_._1055 or 52242_._4_._peg_._1056 or 52242_._4_._peg_._2469
Subsystem: S-adenosyl-L-methionine cycle I

1. ATP:D-fructose-6-phosphate 1-phosphotransferase, EC 2.7.1.11
   ATP + D-fructose-6-phosphate ⇌ ADP + H+ + D-fructose-1,6-bisphosphate  (cytosol)
   Genes: 52242_._4_._peg_._1722 or (52242_._4_._peg_._746 or 52242_._4_._peg_._747)
2. D-fructose-1,6-bisphosphate D-glyceraldehyde-3-phosphate-lyase (glycerone-phosphate-forming), EC 4.1.2.13
   D-fructose-1,6-bisphosphate ⇌ Glycerone-phosphate + Glyceraldehyde3-phosphate  (cytosol)
   Genes: 52242_._4_._peg_._59
Subsystem: Methane metabolism

1. diphosphate phosphohydrolase, EC 3.6.1.1
   H2O + PPi → 2 Phosphate + H+  (cytosol)
   Genes: 52242_._4_._peg_._2020
Subsystem: (aminomethyl)phosphonate degradation

1. N-Acetyl-beta-alanine amidohydrolase, EC 3.5.1.21
   H2O + N-Acetyl-beta-alanine ⇌ Acetate + beta-Alanine  (cytosol)
   Genes: 52242_._4_._peg_._1140
Subsystem: beta-Alanine metabolism

1. CTP:ethanolamine-phosphate cytidylyltransferase, EC 2.7.7.14
   CTP + Ciliatine ⇌ PPi + H+ + CMPciliatine  (cytosol)
   Genes: 52242_._4_._peg_._2559
Subsystem: Phosphonate and phosphinate metabolism

1. ATP:acetate phosphotransferase, EC 2.7.2.1, 2.7.2.15
   ATP + Acetate ⇌ ADP + Acetylphosphate  (cytosol)
   Genes: 52242_._4_._peg_._1123 or 52242_._4_._peg_._1442 or 52242_._4_._peg_._1915
2. acetyl-CoA:phosphate acetyltransferase, EC 2.3.1.8
   Phosphate + Acetyl-CoA ⇌ CoA + Acetylphosphate  (cytosol)
   Genes: 52242_._4_._peg_._1408
Subsystem: Taurine and hypotaurine metabolism

1. N-(D-1-carboxyethyl)-beta-alanine:NAD+ oxidoreductase (beta-alanine-forming), EC 1.5.1.26
   H2O + NAD + beta-Alanopine ⇌ NADH + Pyruvate + H+ + beta-Alanine  (cytosol)
   Genes: 52242_._4_._peg_._1640
Subsystem: pyruvate fermentation to opines

1. acetaldehyde:NAD+ oxidoreductase (CoA-acetylating), EC 1.2.1.10
   NAD + CoA + Acetaldehyde ⇌ NADH + Acetyl-CoA + H+  (cytosol)
   Genes: 52242_._4_._peg_._1118
2. L-phenylalanine carboxy-lyase (phenylethylamine-forming), EC 4.1.1.28, 4.1.1.53
   L-Phenylalanine + H+ → CO2 + Phenethylamine  (cytosol)
   Genes: 52242_._4_._peg_._1954
Subsystem: Phenylalanine metabolism

1. Acetyl-CoA:acetyl-CoA C-acetyltransferase, EC 2.3.1.9
   2 Acetyl-CoA ⇌ CoA + Acetoacetyl-CoA  (cytosol)
   Genes: 52242_._4_._peg_._1313 or 52242_._4_._peg_._1313
2. primary_alcohol:NAD+ oxidoreductase, EC 1.1.1.1, 1.1.1.71
   NAD + 1-Alcohol ⇌ NADH + H+ + RCHO  (cytosol)
   Genes: 52242_._4_._peg_._1118 or 52242_._4_._peg_._1896 or 52242_._4_._peg_._1897
Subsystem: Fatty Acid Degradation

1. L-Citrulline N5-carbamoyldihydrolase, EC 3.5.1.20
   H2O + 2 H+ + Citrulline ⇌ CO2 + NH3 + Ornithine  (cytosol)
   Genes: 52242_._4_._peg_._1903 or 52242_._4_._peg_._1904
Subsystem: L-proline biosynthesis II (from arginine)

1. UDP-N-acetyl-D-mannosamine:N-acetyl-beta-D-glucosaminyldiphosphoundecaprenol beta-1,4-N-acetylmannosaminyltransferase, EC 2.4.1.187
   UDP-N-acetyl-D-mannosamine + Undecaprenyl diphospho N-acetyl-glucosamine ⇌ UDP + N-Acetyl-beta-D-mannosaminyl-1,4-N-acetyl-D- glucosaminyldiphosphoundecaprenol  (cytosol)
   Genes: 52242_._4_._peg_._1178
Subsystem: poly(ribitol phosphate) wall teichoic acid biosynthesis I (B. subtilis)

1. rxn07312, EC 2.1.1.41
   S-Adenosyl-L-methionine + Cycloartenol ⇌ S-Adenosyl-homocysteine + H+ + 24-Methylenecycloartanol  (cytosol)
   Genes: 52242_._4_._peg_._1639
2. S-Adenosyl-L-methionine:zymosterol C-methyltransferase, EC 2.1.1.41
   S-Adenosyl-L-methionine + Zymosterol ⇌ S-Adenosyl-homocysteine + H+ + Fecosterol  (cytosol)
   Genes: 52242_._4_._peg_._1639
Subsystem: Steroid biosynthesis

1. sucrose:sucrose 1'-beta-D-fructosyltransferase, EC 2.4.1.99
   2 Sucrose ⇌ D-Glucose + 1F-beta-D-Fructosylsucrose  (cytosol)
   Genes: 52242_._4_._peg_._1180 or 52242_._4_._peg_._1835
Subsystem: fructan biosynthesis

1. glycerol transport in/out via diffusion reversible
   Glycerol [cytosol] ⇌ Glycerol [extracellular]
   Genes: 52242_._4_._peg_._17 or 52242_._4_._peg_._2646 or 52242_._4_._peg_._5 or 52242_._4_._peg_._6
Subsystem: glycerol degradation I

1. ATP:3'-dephospho-CoA 5-triphosphoribosyltransferase, EC 2.4.2.52, 2.7.8.25
   ATP + Dephospho-CoA ⇌ Adenine + 2'-(5''-triphosphoribosyl)-3'-dephospho-CoA  (cytosol)
   Genes: 52242_._4_._peg_._1473
Subsystem: citrate lyase activation

1. rxn03762, EC 2.5.1.66
   L-Arginine + Glyceraldehyde3-phosphate ⇌ Phosphate + H+ + L-N2-(2-Carboxyethyl)arginine  (cytosol)
   Genes: 52242_._4_._peg_._365
Subsystem: Clavulanic acid biosynthesis

1. ATP:riboflavin 5'-phosphotransferase, EC 2.7.1.26
   ATP + Riboflavin ⇌ ADP + FMN + H+  (cytosol)
   Genes: 52242_._4_._peg_._2245 and 52242_._4_._peg_._2245
2. ATP:FMN adenylyltransferase, EC 2.7.7.2
   ATP + FMN → PPi + FAD  (cytosol)
   Genes: 52242_._4_._peg_._2245 and 52242_._4_._peg_._2245
Subsystem: Riboflavin metabolism

1. Sedoheptulose 1,7-bisphosphate D-glyceraldehyde-3-phosphate-lyase, EC 4.1.2.-, 4.1.2.13
   Sedoheptulose 1,7-bisphosphate ⇌ Glycerone-phosphate + D-Erythrose4-phosphate  (cytosol)
   Genes: 52242_._4_._peg_._59
2. D-fructose-6-phosphate D-erythrose-4-phosphate-lyase (adding phosphate; acetyl-phosphate-forming), EC 4.1.2.22
   Phosphate + D-fructose-6-phosphate → H2O + Acetylphosphate + D-Erythrose4-phosphate  (cytosol)
   Genes: 52242_._4_._peg_._1276
Subsystem: Carbon fixation in photosynthetic organisms

1. acetyl-CoA:acetoacetyl-CoA C-acetyltransferase (thioester-hydrolysing, carboxymethyl-forming), EC 2.3.3.10, 4.1.3.5
   H2O + Acetyl-CoA + Acetoacetyl-CoA → CoA + H+ + HMG-CoA  (cytosol)
   Genes: 52242_._4_._peg_._1315
Subsystem: Synthesis and degradation of ketone bodies

1. rxn07261, EC 2.7.8.1
   CMP + 2 H+ + Plasmenylethanolamine ⇌ CDPethanolamine + 1-Alkenyl-2-acylglycerol  (cytosol)
   Genes: 52242_._4_._peg_._1560
2. CDPethanolamine:1-alkyl-2-acylglycerol ethanolaminephosphotransferase, EC 2.7.8.1
   CDPethanolamine + 1-Alkyl-2-acylglycerol ⇌ CMP + 2 H+ + 1-Alkyl-2-acylglycerophosphoethanolamine  (cytosol)
   Genes: 52242_._4_._peg_._1560
Subsystem: Ether lipid metabolism

1. UDP galactose:undecaprenyl-phosphate galactose phosphotransferase, EC 2.7.8.6
   UDP-galactose + Undecaprenylphosphate ⇌ UMP + alpha-D-Galactosyl-diphosphoundecaprenol  (cytosol)
   Genes: 52242_._4_._peg_._935
Subsystem: succinoglycan biosynthesis

1. GTP 7,8-8,9-dihydrolase, EC 3.5.4.16
   H2O + GTP → Formate + H+ + 7,8-Dihydroneopterin 3'-triphosphate  (cytosol)
   Genes: 52242_._4_._peg_._1966
2. 1,4-dihydroxy-2-naphthoate octaprenyltransferase, EC 2.5.1.74
   1-4-Dihydroxy-2-naphthoate + Farnesylfarnesylgeraniol → CO2 + PPi + 2-Demethylmenaquinol 8  (cytosol)
Subsystem: superpathway of chorismate metabolism

1. rxn03921, EC 1.2.1.-
   H2O + NAD + 1-Hydroxy-2-naphthaldehyde ⇌ NADH + 2 H+ + 1-Hydroxy-2-naphthoate  (cytosol)
   Genes: 52242_._4_._peg_._1616
2. 2-formylbenzoate:NAD+ oxidoreductase, EC 1.2.1.78
   H2O + NAD + o-Formylbenzoic acid ⇌ NADH + 2 H+ + Phthalate  (cytosol)
   Genes: 52242_._4_._peg_._1616
Subsystem: Polycyclic aromatic hydrocarbon degradation

1. 6-Amino-2-oxohexanoate cyclation
   2-Oxo-6-aminocaproate → H2O + H+ + delta1-Piperideine-2-carboxylate  (cytosol)
Subsystem: Lysine degradation

1. S-Adenosyl-L-methionine:5,7,4'-trihydroxyflavone 4'-O-methyltransferase, EC 2.1.1.75
   S-Adenosyl-L-methionine + Apigenin ⇌ S-Adenosyl-homocysteine + H+ + Acacetin  (cytosol)
   Genes: 52242_._4_._peg_._2264
Subsystem: Flavone and flavonol biosynthesis

1. (R)-Acetoin racemase, EC 5.1.2.4
   ACTN ⇌ (S)-Acetoin  (cytosol)
   Genes: 52242_._4_._peg_._2303
Subsystem: Butanoate metabolism

1. Farnesyl diphosphate:Isopentenyl diphosphate farnesyl cistransferase, EC 2.5.1.-
   Isopentenyldiphosphate + Farnesyldiphosphate → PPi + H+ + trans,trans,cis-Geranylgeranyl diphosphate  (cytosol)
   Genes: 52242_._4_._peg_._2257
Subsystem: rubber biosynthesis

1. nitrite:NADP+ oxidoreductase, EC 1.7.1.2, 1.7.1.3
   H2O + NADP + Nitrite ⇌ NADPH + H+ + Nitrate  (cytosol)
   Genes: 52242_._4_._peg_._816
Subsystem: Nitrogen metabolism

1. dimethylallyl-diphosphate:leachianone-G 2''-dimethylallyltransferase, EC 2.5.1.71
   DMAPP + Leachianone G ⇌ PPi + H+ + Sophoraflavanone G  (cytosol)
   Genes: 52242_._4_._peg_._2531
Subsystem: sophoraflavanone G biosynthesis

1. rxn11040, EC 1.1.1.343, 1.1.1.44
   NAD + 6-Phospho-D-gluconate ⇌ NADH + CO2 + D-Ribulose5-phosphate  (cytosol)
   Genes: 52242_._4_._peg_._690
Subsystem: heterolactic fermentation

1. F(1)-ATPase, EC 3.6.3.14, 7.1.2.2
   ADP [cytosol] + Phosphate [cytosol] + 4 H+ [extracellular] ⇌ H2O [cytosol] + ATP [cytosol] + 3 H+ [cytosol]
   Genes: 52242_._4_._peg_._1477 and 52242_._4_._peg_._1478 and 52242_._4_._peg_._1479 and 52242_._4_._peg_._1480 and 52242_._4_._peg_._1481
Subsystem: ATP biosynthesis

1. alanine racemase, EC 5.1.1.1
   L-Alanine ⇌ D-Alanine  (cytosol)
   Genes: 52242_._4_._peg_._328 or 52242_._4_._peg_._888
2. D-AlanineD-Alanine ligase (ADP-forming), EC 6.3.2.4
   ATP + 2 D-Alanine → ADP + Phosphate + H+ + Ala-Ala  (cytosol)
Subsystem: D-Alanine metabolism

1. Cyclohexylamine:oxygen oxidoreductase (deaminating), EC 1.4.3.12
   H2O + O2 + Cyclohexanamine ⇌ NH3 + H2O2 + Cyclohexanone  (cytosol)
   Genes: 52242_._4_._peg_._1015
Subsystem: Caprolactam degradation

1. (S)-malate hydro-lyase (fumarate-forming), EC 4.2.1.2
   L-Malate ⇌ H2O + Fumarate  (cytosol)
   Genes: 52242_._4_._peg_._1650
Subsystem: Citrate cycle (TCA cycle)

1. CTP:3-deoxy-D-manno-octulosonate cytidylyltransferase, EC 2.7.7.38
   CTP + KDO → PPi + H+ + CMP-KDO  (cytosol)
   Genes: 52242_._4_._peg_._2256
Subsystem: Lipopolysaccharide biosynthesis

1. D-lactate dehydrogenase, EC 1.1.-.-, 1.1.2.4, 1.1.5.-
   D-Lactate + Ubiquinone-8 → Pyruvate + Ubiquinol-8  (cytosol)
   Genes: 52242_._4_._peg_._590
Subsystem: superpathway of methylglyoxal degradation

1. 3-Ketolactose galactohydrolase, EC 3.2.1.23
   H2O + 3-Ketolactose ⇌ beta-D-Glucose + 3-Keto-beta-D-galactose  (cytosol)
   Genes: 52242_._4_._peg_._2506 or 52242_._4_._peg_._2507
Subsystem: lactose degradation II

1. violaxanthin-neoxanthin isomerase (epoxide-opening), EC 5.3.99.9
   Violaxanthin ⇌ Neoxanthin  (cytosol)
   Genes: 52242_._4_._peg_._251 or 52242_._4_._peg_._414
2. violaxanthin-neoxanthin isomerase (epoxide-opening), EC 5.3.99.9
   9'-cis-Neoxanthin ⇌ 9-cis-Violaxanthin  (cytosol)
   Genes: 52242_._4_._peg_._251 or 52242_._4_._peg_._414
Subsystem: Carotenoid biosynthesis

1. (Z)-phenylacetaldehyde-oxime hydro-lyase, EC 4.99.1.7
   (Z)-Phenylacetaldehyde oxime ⇌ H2O + Benzyl cyanide  (cytosol)
   Genes: 52242_._4_._peg_._328
Subsystem: Cyanoamino acid metabolism

1. Trichloroethanol:NAD+ oxidoreductase, EC 1.1.1.1
   NADH + H+ + Chloral hydrate ⇌ H2O + NAD + Trichloroethanol  (cytosol)
   Genes: 52242_._4_._peg_._1118 or 52242_._4_._peg_._1896 or 52242_._4_._peg_._1897
Subsystem: Metabolism of xenobiotics by cytochrome P450

1. ATP:glycerol 3-phosphotransferase, EC 2.7.1.30
   ATP + Glycerol ⇌ ADP + H+ + Glycerol-3-phosphate  (cytosol)
   Genes: 52242_._4_._peg_._829 or 52242_._4_._peg_._831
2. Glycerol:NAD+ oxidoreductase, EC 1.1.1.-, 1.1.1.1, 1.1.1.21
   NAD + Glycerol ⇌ NADH + H+ + D-Glyceraldehyde  (cytosol)
   Genes: 52242_._4_._peg_._1118 or 52242_._4_._peg_._1896 or 52242_._4_._peg_._1897
Subsystem: Glycerolipid metabolism

1. rxn07493, EC 2.7.7.-, 2.7.7.69
   Phosphate + H+ + GDP-L-galactose ⇌ GDP + L-Galactose 1-phosphate  (cytosol)
   Genes: 52242_._4_._peg_._1739
Subsystem: Ascorbate and aldarate metabolism

1. CMP-N-acetylneuraminate:alpha-N-acetylneuraminyl-2,3-beta-D-galactoside alpha-2,8-N-acetylneuraminyltransferase, EC 2.4.99.8
   CMP-N-acetylneuraminate + GM3 ⇌ CMP + H+ + GD3  (cytosol)
   Genes: 52242_._4_._peg_._2319
2. D-Galactosyl-N-acetyl-D-galactosaminyl-(N-acetylneuraminyl)-D- galactosyl-D-glucosylceramide galactohydrolase, EC 3.2.1.23
   H2O + GM1 ⇌ Galactose + GM2  (cytosol)
   Genes: 52242_._4_._peg_._2506 or 52242_._4_._peg_._2507
Subsystem: Glycosphingolipid biosynthesis - ganglio series

1. 4-Carboxymuconolactone carboxy-lyase, EC 4.1.1.44
   H+ + 4-Carboxymuconolactone → CO2 + 3-oxoadipate-enol-lactone  (cytosol)
   Genes: 52242_._4_._peg_._1124
2. 4-hydroxybenzoate,NADH:oxygen oxidoreductase (1-hydroxylating, decarboxylating), EC 1.14.13.64
   H2O + NAD + CO2 + Quinol → NADH + O2 + 2 H+ + 4-Hydroxybenzoate  (cytosol)
Subsystem: Benzoate degradation

1. S-methylmethionine homocysteine transmethylase, EC 2.1.1.10
   Homocysteine + S-Methyl-L-methionine ⇌ 2 L-Methionine + H+  (cytosol)
   Genes: 52242_._4_._peg_._1921
Subsystem: L-methionine salvage from L-homocysteine

1. 2-Isopentenyl-diphosphate:ATP delta2-isopentenyltransferase, EC 2.5.1.-, 2.5.1.112
   ATP + DMAPP ⇌ PPi + H+ + Isopentenyl-ATP  (cytosol)
   Genes: 52242_._4_._peg_._1968
2. 2-Isopentenyl-diphosphate:ADP delta2-isopentenyltransferase, EC 2.5.1.-, 2.5.1.112
   ADP + DMAPP ⇌ PPi + H+ + Isopentenyl-ADP  (cytosol)
   Genes: 52242_._4_._peg_._1968
Subsystem: Zeatin biosynthesis

1. rxn02604, EC 3.2.1.119
   Mandelonitrile + Vicianose ⇌ H2O + (R)-Vicianin  (cytosol)
   Genes: 52242_._4_._peg_._966
Subsystem: vicianin bioactivation

1. rxn04658, EC 1.2.1.-
   NADPH + H+ + N2-Acetyl-L-aminoadipyl-delta-phosphate → NADP + Phosphate + N2-Acetyl-L-aminoadipate semialdehyde  (cytosol)
   Genes: 52242_._4_._peg_._1616
Subsystem: L-lysine biosynthesis V

1. 5-fluorouridine monophosphate:diphosphate phospho-alpha-D-ribosyl-transferase, EC 2.4.2.10
   PRPP + 5-FU ⇌ PPi + 5-Fluorouridine monophosphate  (cytosol)
   Genes: 52242_._4_._peg_._2595
2. 5'-deoxy-5-fluorocytidine aminohydrolase, EC 3.5.4.5
   H2O + H+ + 5'-Deoxy-5-fluorocytidine ⇌ NH3 + Doxifluridine  (cytosol)
   Genes: 52242_._4_._peg_._2322 or 52242_._4_._peg_._2324
Subsystem: Drug metabolism - other enzymes

1. methyloxaloacetate carboxy-lyase (2-oxobutanoate-forming), EC 4.1.1.3
   CO2 + 2-Oxobutyrate ⇌ H+ + Methyloxaloacetate  (cytosol)
   Genes: 52242_._4_._peg_._2074
Subsystem: C5-Branched dibasic acid metabolism

1. ATP:Sedoheptulose 7-phosphate 1-phosphotransferase, EC 2.7.1.11
   ATP + Sedoheptulose7-phosphate ⇌ ADP + H+ + Sedoheptulose 1,7-bisphosphate  (cytosol)
   Genes: 52242_._4_._peg_._1722 or (52242_._4_._peg_._746 or 52242_._4_._peg_._747)
Subsystem: sedoheptulose bisphosphate bypass

1. D-glucose-6-phosphate:NADP+ 1-oxidoreductase, EC 1.1.1.363, 1.1.1.49
   NADP + D-glucose-6-phosphate ⇌ NADPH + H+ + 6-phospho-D-glucono-1-5-lactone  (cytosol)
   Genes: 52242_._4_._peg_._156
Subsystem: pentose phosphate pathway (oxidative branch) I

1. S-adenosyl-L-methionine:S-adenosyl-L-methionine 3-amino-3-carboxypropyltransferase, EC 2.5.1.43
   3 S-Adenosyl-L-methionine ⇌ 4 H+ + 3 5-Methylthioadenosine + Nicotianamine  (cytosol)
   Genes: 52242_._4_._peg_._2229
Subsystem: 2'-deoxymugineic acid phytosiderophore biosynthesis

1. D-Arabinonate hydro-lyase, EC 4.2.1.5
   D-Arabinonate ⇌ H2O + 2-Dehydro-3-deoxy-D-xylonate  (cytosol)
   Genes: 52242_._4_._peg_._1216 or 52242_._4_._peg_._1340 or 52242_._4_._peg_._1342
Subsystem: superpathway of pentose and pentitol degradation

1. (S)-3-methyl-2-oxopentanoate:NAD+ 2-oxidoreductase (CoA-methylbutanoylating), EC 1.2.1.-, 1.2.1.25
   NAD + CoA + 3MOP → NADH + CO2 + 2-Methylbutyryl-CoA  (cytosol)
Subsystem: L-isoleucine degradation I

1. UDP-N-acetyl-D-glucosamine:undecaprenyl-phosphate N-acetyl-D-glucosamine phosphotransferase, EC 2.7.8.33
   UDP-N-acetylglucosamine + Undecaprenylphosphate → UMP + Undecaprenyl diphospho N-acetyl-glucosamine  (cytosol)
Subsystem: enterobacterial common antigen biosynthesis

1. 4-methyl-2-oxopentanoate:NAD+ oxidoreductase (CoA-mehtylpropanoylating), EC 1.2.1.25
   NAD + CoA + 4MOP → NADH + CO2 + Isovaleryl-CoA  (cytosol)
Subsystem: L-leucine degradation I